Valine, leucine and isoleucine degradation in Microcystis aeruginosa NIES-843
Subsystem of KBase model GCF_000010625.1, a genome-scale metabolic model of Microcystis aeruginosa NIES-843. It holds 4 reactions and 2 genes.
The model file names no subsystems; reactions are grouped by the subsystem or pathway that their identifiers have in BiGG, VMH, KEGG or MetaCyc, so a group may be only a fragment of its pathway.

1. L-Isoleucine:2-oxoglutarate aminotransferase (rxn01575_c0), EC 2.6.1.42
   2-Oxoglutarate + L-Isoleucine ⇌ L-Glutamate + 3MOP  (cytosol)
   Genes: MAE_RS16915

2. L-Valine:2-oxoglutarate aminotransferase (rxn00903_c0), EC 2.6.1.42, 2.6.1.6
   2-Oxoglutarate + L-Valine ⇌ L-Glutamate + 3-Methyl-2-oxobutanoate  (cytosol)
   Genes: MAE_RS16915

3. L-Leucine:2-oxoglutarate aminotransferase (rxn00806_c0), EC 2.6.1.42, 2.6.1.6, 2.6.1.67
   2-Oxoglutarate + L-Leucine ⇌ L-Glutamate + 4MOP  (cytosol)
   Genes: MAE_RS16915

4. acetyl-CoA:propanoyl-CoA 2-C-acetyltransferase (rxn00676_c0), EC 2.3.1.16, 2.3.1.9
   Acetyl-CoA + Propionyl-CoA ⇌ CoA + 2-Methylacetoacetyl-CoA  (cytosol)
   Genes: MAE_RS21720